Degradation of aromatic compounds - Thermus oshimai
KEGG pathway tos01220
Organism: Thermus oshimai (Prokaryotes > Bacteria > Deinococcota > Thermus)
Derived from the reference map by orthology, which does not show that the pathway is active here.
Class: Pathway map

## Homoprotocatechuate degradation, homoprotocatechuate => 2-oxohept-3-enedioate (module M00533, partly present)
1. 3,4-Dihydroxyphenylacetate => 2-Hydroxy-5-carboxymethylmuconate semialdehyde. Reaction R03303. No gene is listed for this step.
2. 2-Hydroxy-5-carboxymethylmuconate semialdehyde => 5-Carboxymethyl-2-hydroxymuconate. 2-Hydroxy-5-carboxymethylmuconate semialdehyde + NAD+ + H2O <=> 5-Carboxymethyl-2-hydroxymuconate + NADH + H+ (R04418, EC 1.2.1.60). Catalysed by 5-carboxymethyl-2-hydroxymuconic-semialdehyde dehydrogenase: Theos_0971.
3. 5-Carboxymethyl-2-hydroxymuconate => 5-Carboxy-2-oxohept-3-enedioate. Reaction R04379. No gene is listed for this step.
4. 5-Carboxy-2-oxohept-3-enedioate => 2-Hydroxyhepta-2,4-dienedioate. 5-Carboxy-2-oxohept-3-enedioate <=> 2-Hydroxyhepta-2,4-dienedioate + CO2 (R04380, EC 4.1.1.68). Catalysed by 5-oxopent-3-ene-1,2,5-tricarboxylate decarboxylase / 2-hydroxyhepta-2,4-diene-1,7-dioate isomerase: Theos_0970.
5. 2-Hydroxyhepta-2,4-dienedioate => 2-Oxohept-3-enedioate. 2-Oxohept-3-enedioate <=> 2-Hydroxyhepta-2,4-dienedioate (R04134, EC 5.3.3.-). Catalysed by 5-oxopent-3-ene-1,2,5-tricarboxylate decarboxylase / 2-hydroxyhepta-2,4-diene-1,7-dioate isomerase: Theos_0970.

## Further reactions
- 2-Hydroxymuconate semialdehyde => 2-Hydroxymuconate. 2-Hydroxymuconate semialdehyde + NAD+ + H2O <=> 2-Hydroxymuconate + NADH + H+ (R02762, EC 1.2.1.85). Catalysed by aminomuconate-semialdehyde/2-hydroxymuconate-6-semialdehyde dehydrogenase: Theos_2470.
- 2-Hydroxymuconate <=> gamma-Oxalocrotonate (R03966, EC 5.3.2.6). Catalysed by 4-oxalocrotonate tautomerase: Theos_2472.
- 2-Hydroxy-2,4-pentadienoate => 4-Hydroxy-2-oxopentanoate. 2-Hydroxy-2,4-pentadienoate + H2O <=> 4-Hydroxy-2-oxopentanoate (R02601, EC 4.2.1.80). Catalysed by 2-keto-4-pentenoate hydratase: Theos_2469.
- 4-Hydroxy-2-oxopentanoate => Pyruvate + Acetaldehyde. Acetaldehyde + Pyruvate <=> 4-Hydroxy-2-oxopentanoate (R00750, EC 4.1.3.39). Catalysed by 4-hydroxy 2-oxovalerate aldolase: Theos_2473.
- Acetaldehyde => Acetyl-CoA. Acetaldehyde + CoA + NAD+ <=> Acetyl-CoA + NADH + H+ (R00228, EC 1.2.1.10). Catalysed by acetaldehyde dehydrogenase: Theos_2474.
- 2-Hydroxy-5-methyl-cis,cis-muconic semialdehyde => 2-Hydroxy-5-methyl-cis,cis-muconate. 2-Hydroxy-5-methyl-cis,cis-muconic semialdehyde + NAD+ + H2O <=> 2-Hydroxy-5-methyl-cis,cis-muconate + NADH + H+ (R05353, EC 1.2.1.85). Catalysed by aminomuconate-semialdehyde/2-hydroxymuconate-6-semialdehyde dehydrogenase: Theos_2470.
- 2-Hydroxy-5-methyl-cis,cis-muconate <=> 2-Oxo-5-methyl-cis-muconate (R05389, EC 5.3.2.6). Catalysed by 4-oxalocrotonate tautomerase: Theos_2472.
- trans-Cinnamate => cis-3-(3-Carboxyethenyl)-3,5-cyclohexadiene-1,2-diol. trans-Cinnamate + Oxygen + NADH + H+ <=> cis-3-(3-Carboxyethenyl)-3,5-cyclohexadiene-1,2-diol + NAD+ (R06783, EC 1.14.12.19). Catalysed by 3-phenylpropionate/trans-cinnamate dioxygenase ferredoxin component: Theos_0110.
- 2-Carboxy-2,5-dihydro-5-oxofuran-2-acetate => 2-Oxo-2,3-dihydrofuran-5-acetate. 2-Carboxy-2,5-dihydro-5-oxofuran-2-acetate <=> 2-Oxo-2,3-dihydrofuran-5-acetate + CO2 (R03470, EC 4.1.1.44). Catalysed by 4-carboxymuconolactone decarboxylase: Theos_0382, Theos_2208.
- 4-Hydroxybenzoate => 3,4-Dihydroxybenzoate. 4-Hydroxybenzoate + Oxygen + NADPH + H+ <=> 3,4-Dihydroxybenzoate + NADP+ + H2O (R01298, EC 1.14.13.2). Catalysed by p-hydroxybenzoate 3-monooxygenase: Theos_2222.
- Phenol => 4-Hydroxybenzoate. 4-Hydroxybenzoate <=> Phenol + CO2 (R01238, EC 4.1.1.61). Catalysed by flavin prenyltransferase: Theos_1943.
- 4-Hydroxyphenylacetate => 3,4-Dihydroxyphenylacetate. 4-Hydroxyphenylacetate + Oxygen + NADH + H+ <=> 3,4-Dihydroxyphenylacetate + NAD+ + H2O (R02698, EC 1.14.14.9). Catalysed by 4-hydroxyphenylacetate 3-monooxygenase: Theos_0972; flavin reductase (NADH): Theos_0973.
- Phenylpropanoate => cis-3-(Carboxy-ethyl)-3,5-cyclo-hexadiene-1,2-diol. Phenylpropanoate + Oxygen + NADH + H+ <=> cis-3-(Carboxy-ethyl)-3,5-cyclo-hexadiene-1,2-diol + NAD+ (R06782, EC 1.14.12.19). Catalysed by 3-phenylpropionate/trans-cinnamate dioxygenase ferredoxin component: Theos_0110.
